Model Exported from COBRA Toolbox (emilpaulitz/PCM): MetaCyc:L-arginine biosynthesis I (via L-ornithine)
Organism: an organism or community that the file does not name
6 reactions and 5 genes.

1. CBP synthase (CBPS_h), EC 6.3.5.5
   H2O, water + 2 Adenosine 5-triphosphate + Glutamine + Bicarbonate + 3.20553 prot_G00284 + 1.25706 prot_G00933 -> 2 Adenosine 5-diphosphate + Orthophosphate + Glutamate + 2 H+, proton + Carbamoyl phosphate  (chloroplast)
   Genes: ATSus_1_1G36630 and ATSus_1_3G36840
   Rhea 18633, 18634; KEGG R00575; MetaNetX MNXR96485

2. 2-(Nomega-L-arginino)succinate arginine-lyase (fumarate-forming) (reversible) (R01086_REV), EC 4.3.2.1
   L-Arginine + 2 H+, proton + Fumarate + 0.00456598 prot_G01383 -> N-(L-Arginino)succinate  (chloroplast)
   Genes: ATSus_1_5G19150
   Rhea 24020, 24021; KEGG R01086; MetaNetX MNXR138059

3. 2-(Nomega-L-arginino)succinate arginine-lyase (fumarate-forming) (R01086), EC 4.3.2.1
   N-(L-Arginino)succinate + 0.00456598 prot_G01383 -> L-Arginine + 2 H+, proton + Fumarate  (chloroplast)
   Genes: ATSus_1_5G19150
   Rhea 24020, 24021; KEGG R01086; MetaNetX MNXR138059

4. Carbamoyl-phosphate:L-ornithine carbamoyltransferase (R01398), EC 2.1.3.3
   L-Ornithine + Carbamoyl phosphate + 0.0126741 prot_G00246 -> Orthophosphate + L-Citrulline  (chloroplast)
   Genes: ATSus_1_1G67170
   Rhea 19513, 19514; KEGG R01398; MetaNetX MNXR102137

5. Carbamoyl-phosphate:L-ornithine carbamoyltransferase (reversible) (R01398_REV), EC 2.1.3.3
   Orthophosphate + L-Citrulline + 0.105617 prot_G00246 -> L-Ornithine + Carbamoyl phosphate  (chloroplast)
   Genes: ATSus_1_1G67170
   Rhea 19513, 19514; KEGG R01398; MetaNetX MNXR102137

6. L-Citrulline:L-aspartate ligase (AMP-forming) (R01954), EC 6.3.4.5
   Adenosine 5-triphosphate + Aspartate + L-Citrulline + 0.723137 prot_G00998 -> Adenosine 5-monophosphate + Diphosphate, Pyrophosphate + N-(L-Arginino)succinate  (chloroplast)
   Genes: ATSus_1_4G31940
   Rhea 10932, 10933; KEGG R01954; MetaNetX MNXR138060

Genes: ATSus_1_1G36630, ATSus_1_3G36840, ATSus_1_5G19150, ATSus_1_1G67170, ATSus_1_4G31940